Pyruvate metabolism in Ligilactobacillus salivarius
Subsystem of Lactobacillus salivarius strain NCIMB8817 (Tjmoutinho/Lactobacillus), a genome-scale metabolic model of Ligilactobacillus salivarius. It holds 8 reactions and 12 genes.
The model file names no subsystems; reactions are grouped by the subsystem or pathway that their identifiers have in BiGG, VMH, KEGG or MetaCyc, so a group may be only a fragment of its pathway.

1. (R)-Lactate:ferricytochrome-c 2-oxidoreductase, EC 1.1.2.4
   2 Cytochrome c3+ + D-Lactate ⇌ Pyruvate + 2 H+ + 2 Cytochrome c2+  (cytosol)
   Genes: 1624__SBML_DOTISBML_DOT__peg_._595 or 1624__SBML_DOTISBML_DOT__peg_._841

2. Pyruvate:oxygen 2-oxidoreductase (phosphorylating), EC 1.2.3.3
   O2 + Phosphate + Pyruvate + H+ → CO2 + H2O2 + Acetylphosphate  (cytosol)
   Genes: 1624__SBML_DOTISBML_DOT__peg_._143 or 1624__SBML_DOTISBML_DOT__peg_._25

3. Acetyl phosphate phosphohydrolase, EC 3.6.1.7
   H2O + Acetylphosphate → Phosphate + Acetate + H+  (cytosol)
   Genes: 1624__SBML_DOTISBML_DOT__peg_._1106

4. (R)-Lactate:NAD+ oxidoreductase, EC 1.1.1.28
   NAD + D-Lactate ⇌ NADH + Pyruvate + H+  (cytosol)
   Genes: (1624__SBML_DOTISBML_DOT__peg_._595 or 1624__SBML_DOTISBML_DOT__peg_._841) or (1624__SBML_DOTISBML_DOT__peg_._595 or 1624__SBML_DOTISBML_DOT__peg_._841)

5. (S)-Lactate:ferricytochrome-c 2-oxidoreductase, EC 1.1.2.3
   2 Cytochrome c3+ + L-Lactate ⇌ Pyruvate + 2 H+ + 2 Cytochrome c2+  (cytosol)
   Genes: 1624__SBML_DOTISBML_DOT__peg_._1230 or 1624__SBML_DOTISBML_DOT__peg_._133 or 1624__SBML_DOTISBML_DOT__peg_._352

6. Acetyl-CoA:formate C-acetyltransferase, EC 2.3.1.54
   Acetyl-CoA + Formate ⇌ CoA + Pyruvate  (cytosol)
   Genes: 1624__SBML_DOTISBML_DOT__peg_._583 or 1624__SBML_DOTISBML_DOT__peg_._582

7. oxaloacetate carboxy-lyase (pyruvate-forming), EC 1.1.1.38, 1.1.1.40, 4.1.1.112
   Oxaloacetate + H+ → CO2 + Pyruvate  (cytosol)
   Genes: 1624__SBML_DOTISBML_DOT__peg_._1264

8. (S)-malate:NAD+ oxidoreductase (decarboxylating), EC 1.1.1.38, 1.1.1.39
   NAD + L-Malate → NADH + CO2 + Pyruvate  (cytosol)
   Genes: 1624__SBML_DOTISBML_DOT__peg_._1803

Genes: 1624__SBML_DOTISBML_DOT__peg_._143, 1624__SBML_DOTISBML_DOT__peg_._25, 1624__SBML_DOTISBML_DOT__peg_._595, 1624__SBML_DOTISBML_DOT__peg_._841, 1624__SBML_DOTISBML_DOT__peg_._1264, 1624__SBML_DOTISBML_DOT__peg_._1230, 1624__SBML_DOTISBML_DOT__peg_._133, 1624__SBML_DOTISBML_DOT__peg_._352, 1624__SBML_DOTISBML_DOT__peg_._1803, 1624__SBML_DOTISBML_DOT__peg_._1106, 1624__SBML_DOTISBML_DOT__peg_._583, 1624__SBML_DOTISBML_DOT__peg_._582